One subsystem of EMBL GEMs Johnsonella ignava ATCC 51276, a genome-scale metabolic model of Johnsonella ignava ATCC 51276: 64 reactions and 7 genes.
The model file names no subsystems; reactions are grouped by the subsystem or pathway that their identifiers have in BiGG, VMH, KEGG or MetaCyc, so a group may be only a fragment of its pathway.

1. 2-acyl-glycerophospho-ethanolamine acyltransferase (n-C14:1)
   2-Acyl-sn-glycero-3-phosphoethanolamine (n-C14:1) + ATP + Tetradecenoate (n-C14:1) -> AMP + Phosphatidylethanolamine (ditetradec-7-enoyl, n-C14:1) + Diphosphate  (cytosol)

2. Aldose reductase (acetol)
   Acetol + H+ + NADH -> (R)-Propane-1,2-diol + NAD+  (cytosol)

3. Diacylglycerol kinase (n-C16:0), EC 2.7.1.107
   1,2-Diacyl-sn-glycerol (dihexadecanoyl, n-C16:0) + ATP -> ADP + H+ + 1,2-dihexadecanoyl-sn-glycerol 3-phosphate  (cytosol)

4. CDP-diacylglycerol synthetase (n-C16:0), EC 2.7.7.41
   CTP + H+ + 1,2-dihexadecanoyl-sn-glycerol 3-phosphate -> CDP-1,2-dihexadecanoylglycerol + Diphosphate  (cytosol)
   Genes: WP_005539318.1 or WP_005540384.1

5. Phosphatidylglycerol synthase (n-C16:0), EC 2.7.8.5
   CDP-1,2-dihexadecanoylglycerol + Glycerol 3-phosphate -> CMP + H+ + Phosphatidylglycerophosphate (dihexadecanoyl, n-C16:0)  (cytosol)
   Genes: WP_005540088.1

6. Diacylglycerol kinase (n-C16:1)
   1,2-Diacyl-sn-glycerol (dihexadec-9-enoyl, n-C16:1) + ATP -> ADP + H+ + 1,2-dihexadec-9-enoyl-sn-glycerol 3-phosphate  (cytosol)

7. CDP-diacylglycerol synthetase (n-C16:1), EC 2.7.7.41
   CTP + H+ + 1,2-dihexadec-9-enoyl-sn-glycerol 3-phosphate -> CDP-1,2-dihexadec-9-enoylglycerol + Diphosphate  (cytosol)
   Genes: WP_005539318.1 or WP_005540384.1

8. Phosphatidylserine syntase (n-C16:1), EC 2.7.8.8
   CDP-1,2-dihexadec-9-enoylglycerol + L-Serine -> CMP + H+ + Phosphatidylserine (dihexadec-9-enoyl, n-C16:1)  (cytosol)

9. Phosphatidylserine decarboxylase (n-C16:1), EC 4.1.1.65
   H+ + Phosphatidylserine (dihexadec-9-enoyl, n-C16:1) -> CO2 + Phosphatidylethanolamine (dihexadec-9enoyl, n-C16:1)  (cytosol)

10. Lysophospholipase L2 (2-acylglycerophosphotidate, n-C14:0), EC 3.1.1.5
   2-tetradecanoyl-sn-glycerol 3-phosphate + H2O -> Glycerol 3-phosphate + 2 H+ + Tetradecanoate (n-C14:0)  (cytosol)

11. Glycerol-3-phosphate acyltransferase (C12:0), EC 2.3.1.15
   Dodecanoyl-ACP (n-C12:0ACP) + Glycerol 3-phosphate -> 1-dodecanoyl-sn-glycerol 3-phosphate + Acyl carrier protein  (cytosol)
   Genes: WP_005539629.1

12. 1-tetradecanoyl-sn-glycerol 3-phosphate O-acyltransferase (n-C12:0), EC 2.3.1.51
   1-dodecanoyl-sn-glycerol 3-phosphate + Dodecanoyl-ACP (n-C12:0ACP) -> Acyl carrier protein + 1,2-didodecanoyl-sn-glycerol 3-phosphate  (cytosol)
   Genes: WP_005540959.1

13. CDP-diacylglycerol synthetase (n-C12:0), EC 2.7.7.41
   CTP + H+ + 1,2-didodecanoyl-sn-glycerol 3-phosphate -> CDP-1,2-didodecanoylglycerol + Diphosphate  (cytosol)
   Genes: WP_005539318.1 or WP_005540384.1

14. Phosphatidylglycerol synthase (n-C12:0), EC 2.7.8.5
   CDP-1,2-didodecanoylglycerol + Glycerol 3-phosphate -> CMP + H+ + Phosphatidylglycerophosphate (didodecanoyl, n-C12:0)  (cytosol)
   Genes: WP_005540088.1

15. Glycerol-3-phosphate acyltransferase (C14:0), EC 2.3.1.15
   Glycerol 3-phosphate + Myristoyl-ACP (n-C14:0ACP) -> 1-tetradecanoyl-sn-glycerol 3-phosphate + Acyl carrier protein  (cytosol)
   Genes: WP_005539629.1

16. 1-tetradecanoyl-sn-glycerol 3-phosphate O-acyltransferase (n-C14:0), EC 2.3.1.51
   1-tetradecanoyl-sn-glycerol 3-phosphate + Myristoyl-ACP (n-C14:0ACP) -> Acyl carrier protein + 1,2-ditetradecanoyl-sn-glycerol 3-phosphate  (cytosol)
   Genes: WP_005540959.1

17. CDP-diacylglycerol synthetase (n-C14:0), EC 2.7.7.41
   CTP + H+ + 1,2-ditetradecanoyl-sn-glycerol 3-phosphate -> CDP-1,2-ditetradecanoylglycerol + Diphosphate  (cytosol)
   Genes: WP_005539318.1 or WP_005540384.1

18. CDP-Diacylglycerol pyrophostatase (n-C14:0), EC 3.6.1.26
   CDP-1,2-ditetradecanoylglycerol + H2O -> CMP + 2 H+ + 1,2-ditetradecanoyl-sn-glycerol 3-phosphate  (cytosol)

19. Glycerol-3-phosphate acyltransferase (C16:0), EC 2.3.1.15
   Glycerol 3-phosphate + Palmitoyl-ACP (n-C16:0ACP) -> 1-hexadecanoyl-sn-glycerol 3-phosphate + Acyl carrier protein  (cytosol)
   Genes: WP_005539629.1

20. 1-hexadecanoyl-sn-glycerol 3-phosphate O-acyltransferase (n-C16:0), EC 2.3.1.51
   1-hexadecanoyl-sn-glycerol 3-phosphate + Palmitoyl-ACP (n-C16:0ACP) -> Acyl carrier protein + 1,2-dihexadecanoyl-sn-glycerol 3-phosphate  (cytosol)
   Genes: WP_005540959.1

21. Glycerol-3-phosphate acyltransferase (C16:1), EC 2.3.1.15
   Glycerol 3-phosphate + Cis-hexadec-9-enoyl-[acyl-carrier protein] (n-C16:1) -> 1-hexadec-9-enoyl-sn-glycerol 3-phosphate + Acyl carrier protein  (cytosol)
   Genes: WP_005539629.1

22. 1-hexadec-7-enoyl-sn-glycerol 3-phosphate O-acyltransferase (n-C16:1), EC 2.3.1.51
   1-hexadec-9-enoyl-sn-glycerol 3-phosphate + Cis-hexadec-9-enoyl-[acyl-carrier protein] (n-C16:1) -> Acyl carrier protein + 1,2-dihexadec-9-enoyl-sn-glycerol 3-phosphate  (cytosol)
   Genes: WP_005540959.1

23. Glycerol-3-phosphate acyltransferase (C18:0), EC 2.3.1.15
   Glycerol 3-phosphate + Octadecanoyl-ACP (n-C18:0ACP) -> 1-octadecanoyl-sn-glycerol 3-phosphate + Acyl carrier protein  (cytosol)
   Genes: WP_005539629.1

24. 1-octadecanoyl-sn-glycerol 3-phosphate O-acyltransferase (n-C18:0), EC 2.3.1.51
   1-octadecanoyl-sn-glycerol 3-phosphate + Octadecanoyl-ACP (n-C18:0ACP) -> Acyl carrier protein + 1,2-dioctadecanoyl-sn-glycerol 3-phosphate  (cytosol)
   Genes: WP_005540959.1

25. CDP-diacylglycerol synthetase (n-C18:0), EC 2.7.7.41
   CTP + H+ + 1,2-dioctadecanoyl-sn-glycerol 3-phosphate -> CDP-1,2-dioctadecanoylglycerol + Diphosphate  (cytosol)
   Genes: WP_005539318.1 or WP_005540384.1

26. Phosphatidylglycerol synthase (n-C18:0), EC 2.7.8.5
   CDP-1,2-dioctadecanoylglycerol + Glycerol 3-phosphate -> CMP + H+ + Phosphatidylglycerophosphate (dioctadecanoyl, n-C18:0)  (cytosol)
   Genes: WP_005540088.1

27. Phosphatidylglycerol phosphate phosphatase (n-C18:0), EC 3.1.3.27
   H2O + Phosphatidylglycerophosphate (dioctadecanoyl, n-C18:0) -> Phosphatidylglycerol (dioctadecanoyl, n-C18:0) + Phosphate  (cytosol)

28. Glycerol-3-phosphate acyltransferase (C18:1), EC 2.3.1.15
   Glycerol 3-phosphate + Cis-octadec-11-enoyl-[acyl-carrier protein] (n-C18:1) -> 1-octadec-11-enoyl-sn-glycerol 3-phosphate + Acyl carrier protein  (cytosol)
   Genes: WP_005539629.1

29. 1-octadec-7-enoyl-sn-glycerol 3-phosphate O-acyltransferase (n-C18:1), EC 2.3.1.51
   1-octadec-11-enoyl-sn-glycerol 3-phosphate + Cis-octadec-11-enoyl-[acyl-carrier protein] (n-C18:1) -> Acyl carrier protein + 1,2-dioctadec-11-enoyl-sn-glycerol 3-phosphate  (cytosol)
   Genes: WP_005540959.1

30. CDP-diacylglycerol synthetase (n-C18:1), EC 2.7.7.41
   CTP + H+ + 1,2-dioctadec-11-enoyl-sn-glycerol 3-phosphate -> CDP-1,2-dioctadec-11-enoylglycerol + Diphosphate  (cytosol)
   Genes: WP_005539318.1 or WP_005540384.1

31. Phosphatidylglycerol synthase (n-C18:1), EC 2.7.8.5
   CDP-1,2-dioctadec-11-enoylglycerol + Glycerol 3-phosphate -> CMP + H+ + Phosphatidylglycerophosphate (dioctadec-11-enoyl, n-C18:1)  (cytosol)
   Genes: WP_005540088.1

32. Glycerol-3-phosphate dehydrogenase (NAD), EC 1.1.1.94
   Glycerol 3-phosphate + NAD+ <-> Dihydroxyacetone phosphate + H+ + NADH  (cytosol)
   Genes: WP_005539386.1

33. 2-acyl-glycerophospho-ethanolamine acyltransferase (n-C14:0)
   2-Acyl-sn-glycero-3-phosphoethanolamine (n-C14:0) + ATP + Tetradecanoate (n-C14:0) -> AMP + Phosphatidylethanolamine (ditetradecanoyl, n-C14:0) + Diphosphate  (cytosol)

34. Lysophospholipase L2 (2-acylglycerophosphoethanolamine, n-C16:1)
   2-Acyl-sn-glycero-3-phosphoethanolamine (n-C16:1) + H2O -> Sn-Glycero-3-phosphoethanolamine + H+ + Hexadecenoate (n-C16:1)  (cytosol)

35. Glycerophosphodiester phosphodiesterase (Glycerophosphoethanolamine), EC 3.1.4.46
   Sn-Glycero-3-phosphoethanolamine + H2O -> Ethanolamine + Glycerol 3-phosphate + H+  (cytosol)
   Genes: WP_005540491.1

36. Lysophospholipase L2 (2-acylglycerophosphoglycerol, n-C12:0)
   2-Acyl-sn-glycero-3-phosphoglycerol (n-C12:0) + H2O -> Dodecanoate (n-C12:0) + Glycerophosphoglycerol + H+  (cytosol)

37. 2-acyl-glycerophospho-ethanolamine acyltransferase (n-C12:0)
   2-Acyl-sn-glycero-3-phosphoethanolamine (n-C12:0) + ATP + Dodecanoate (n-C12:0) -> AMP + Phosphatidylethanolamine (didodecanoyl, n-C12:0) + Diphosphate  (cytosol)

38. 2-acyl-glycerophospho-glycerol acyltransferase (n-C12:0)
   2-Acyl-sn-glycero-3-phosphoglycerol (n-C12:0) + ATP + Dodecanoate (n-C12:0) -> AMP + Phosphatidylglycerol (didodecanoyl, n-C12:0) + Diphosphate  (cytosol)

39. Glycerophosphodiester phosphodiesterase (Glycerophosphoglycerol), EC 3.1.4.46
   Glycerophosphoglycerol + H2O -> Glycerol + Glycerol 3-phosphate + H+  (cytosol)
   Genes: WP_005540491.1

40. Lysophospholipase L2 (2-acylglycerophosphoglycerol, n-C16:0)
   2-Acyl-sn-glycero-3-phosphoglycerol (n-C16:0) + H2O -> Glycerophosphoglycerol + H+ + Hexadecanoate (n-C16:0)  (cytosol)

41. 2-acyl-glycerophospho-ethanolamine acyltransferase (n-C16:0), EC 2.3.1.40
   2-Acyl-sn-glycero-3-phosphoethanolamine (n-C16:0) + ATP + Hexadecanoate (n-C16:0) -> AMP + Phosphatidylethanolamine (dihexadecanoyl, n-C16:0) + Diphosphate  (cytosol)

42. 2-acyl-glycerophospho-glycerol acyltransferase (n-C16:0)
   2-Acyl-sn-glycero-3-phosphoglycerol (n-C16:0) + ATP + Hexadecanoate (n-C16:0) -> AMP + Phosphatidylglycerol (dihexadecanoyl, n-C16:0) + Diphosphate  (cytosol)

43. Lysophospholipase L2 (2-acylglycerophosphoglycerol, n-C18:0)
   2-Acyl-sn-glycero-3-phosphoglycerol (n-C18:0) + H2O -> Glycerophosphoglycerol + H+ + Octadecanoate (n-C18:0)  (cytosol)

44. 2-acyl-glycerophospho-ethanolamine acyltransferase (n-C18:0), EC 2.3.1.40
   2-Acyl-sn-glycero-3-phosphoethanolamine (n-C18:0) + ATP + Octadecanoate (n-C18:0) -> AMP + Phosphatidylethanolamine (dioctadecanoyl, n-C18:0) + Diphosphate  (cytosol)

45. Lysophospholipase L2 (2-acylglycerophosphoglycerol, n-C18:1)
   2-Acyl-sn-glycero-3-phosphoglycerol (n-C18:1) + H2O -> Glycerophosphoglycerol + H+ + Octadecenoate (n-C18:1)  (cytosol)

46. 2-acyl-glycerophospho-ethanolamine acyltransferase (n-C18:1)
   2-Acyl-sn-glycero-3-phosphoethanolamine (n-C18:1) + ATP + Octadecenoate (n-C18:1) -> AMP + Phosphatidylethanolamine (dioctadec-11-enoyl, n-C18:1) + Diphosphate  (cytosol)

47. 2-acyl-glycerophospho-glycerol acyltransferase (n-C18:1)
   2-Acyl-sn-glycero-3-phosphoglycerol (n-C18:1) + ATP + Octadecenoate (n-C18:1) -> AMP + Phosphatidylglycerol (dioctadec-11-enoyl, n-C18:1) + Diphosphate  (cytosol)

48. Phosphatidate phosphatase (periplasmic, n-C16:0), EC 3.1.3.4
   H2O + 1,2-dihexadecanoyl-sn-glycerol 3-phosphate -> 1,2-Diacyl-sn-glycerol (dihexadecanoyl, n-C16:0) + Phosphate  (periplasm)

49. Phosphatidate phosphatase (periplasmic, n-C16:1)
   H2O + 1,2-dihexadec-9-enoyl-sn-glycerol 3-phosphate -> 1,2-Diacyl-sn-glycerol (dihexadec-9-enoyl, n-C16:1) + Phosphate  (periplasm)

50. Phosphatidylglycerol phosphate phosphatase (periplasm, n-C14:0), EC 3.1.3.27
   H2O + Phosphatidylglycerophosphate (didodecanoyl, n-C12:0) -> Phosphatidylglycerol (didodecanoyl, n-C12:0) + Phosphate  (periplasm)

51. Phospholipase A1 (phosphatidylglycerol, n-C12:0) (periplasm)
   H2O + Phosphatidylglycerol (didodecanoyl, n-C12:0) -> 2-Acyl-sn-glycero-3-phosphoglycerol (n-C12:0) + Dodecanoate (n-C12:0) + H+  (periplasm)

52. Phosphatidylglycerol phosphate phosphatase (periplasm, n-C16:0), EC 3.1.3.27
   H2O + Phosphatidylglycerophosphate (dihexadecanoyl, n-C16:0) -> Phosphatidylglycerol (dihexadecanoyl, n-C16:0) + Phosphate  (periplasm)

53. Phospholipase A1 (phosphatidylglycerol, n-C16:0) (periplasm)
   H2O + Phosphatidylglycerol (dihexadecanoyl, n-C16:0) -> 2-Acyl-sn-glycero-3-phosphoglycerol (n-C16:0) + H+ + Hexadecanoate (n-C16:0)  (periplasm)

54. Phosphatidylglycerol phosphate phosphatase (periplasm, n-C18:1), EC 3.1.3.27
   H2O + Phosphatidylglycerophosphate (dioctadec-11-enoyl, n-C18:1) -> Phosphatidylglycerol (dioctadec-11-enoyl, n-C18:1) + Phosphate  (periplasm)

55. Phospholipase A1 (phosphatidylglycerol, n-C18:1) (periplasm)
   H2O + Phosphatidylglycerol (dioctadec-11-enoyl, n-C18:1) -> 2-Acyl-sn-glycero-3-phosphoglycerol (n-C18:1) + H+ + Octadecenoate (n-C18:1)  (periplasm)

56. Phospholipase A1 (phosphatidate, n-C14:0) (periplasm), EC 3.1.1.32
   H2O + 1,2-ditetradecanoyl-sn-glycerol 3-phosphate -> 2-tetradecanoyl-sn-glycerol 3-phosphate + Tetradecanoate (n-C14:0)  (periplasm)

57. Phospholipase A1 (phosphatidylethanolamine, n-C12:0) (periplasm)
   H2O + Phosphatidylethanolamine (didodecanoyl, n-C12:0) -> 2-Acyl-sn-glycero-3-phosphoethanolamine (n-C12:0) + Dodecanoate (n-C12:0) + H+  (periplasm)

58. Phospholipase A1 (phosphatidylethanolamine, n-C14:0) (periplasm)
   H2O + Phosphatidylethanolamine (ditetradecanoyl, n-C14:0) -> 2-Acyl-sn-glycero-3-phosphoethanolamine (n-C14:0) + H+ + Tetradecanoate (n-C14:0)  (periplasm)

59. Phospholipase A1 (phosphatidylethanolamine, n-C14:1) (periplasm)
   H2O + Phosphatidylethanolamine (ditetradec-7-enoyl, n-C14:1) -> 2-Acyl-sn-glycero-3-phosphoethanolamine (n-C14:1) + H+ + Tetradecenoate (n-C14:1)  (periplasm)

60. Phospholipase A1 (phosphatidylethanolamine, n-C16:0) (periplasm), EC 3.1.1.32
   H2O + Phosphatidylethanolamine (dihexadecanoyl, n-C16:0) -> 2-Acyl-sn-glycero-3-phosphoethanolamine (n-C16:0) + H+ + Hexadecanoate (n-C16:0)  (periplasm)

61. Phospholipase A1 (phosphatidylethanolamine, n-C16:1) (periplasm)
   H2O + Phosphatidylethanolamine (dihexadec-9enoyl, n-C16:1) -> 2-Acyl-sn-glycero-3-phosphoethanolamine (n-C16:1) + H+ + Hexadecenoate (n-C16:1)  (periplasm)

62. Phospholipase A1 (phosphatidylethanolamine, n-C18:0) (periplasm), EC 3.1.1.32
   H2O + Phosphatidylethanolamine (dioctadecanoyl, n-C18:0) -> 2-Acyl-sn-glycero-3-phosphoethanolamine (n-C18:0) + H+ + Octadecanoate (n-C18:0)  (periplasm)

63. Phospholipase A1 (phosphatidylethanolamine, n-C18:1) (periplasm)
   H2O + Phosphatidylethanolamine (dioctadec-11-enoyl, n-C18:1) -> 2-Acyl-sn-glycero-3-phosphoethanolamine (n-C18:1) + H+ + Octadecenoate (n-C18:1)  (periplasm)

64. Phospholipase A1 (phosphatidylglycerol, n-C18:0) (periplasm)
   H2O + Phosphatidylglycerol (dioctadecanoyl, n-C18:0) -> 2-Acyl-sn-glycero-3-phosphoglycerol (n-C18:0) + H+ + Octadecanoate (n-C18:0)  (periplasm)

Genes: WP_005540959.1, WP_005539318.1, WP_005540384.1, WP_005539629.1, WP_005539386.1, WP_005540491.1, WP_005540088.1

Subsystem: Glycerophospholipid metabolism